# Metabolic pathways - Uloborus diversus (part 5 of 9)
KEGG pathway udv01100
Organism: Uloborus diversus (Eukaryotes > Animals > other Arthropods > Chelicerates)
Projected from a reference pathway through KEGG orthologs, so not all of it need apply to this organism.
Only part of this genome's gene assignments is listed here.

GABA biosynthesis, eukaryotes, putrescine => GABA (module M00135, partly present)
(3) N4-Acetylaminobutanal <=> 4-Acetamidobutanoate. N4-Acetylaminobutanal + NAD+ + H2O <=> 4-Acetamidobutanoate + NADH + H+ (R05050, EC 1.2.1.3). Catalysed by aldehyde dehydrogenase (NAD+): 129217001, 129220417, 129221428, 129225811; aldehyde dehydrogenase family 9 member A1: 129222163; aldehyde dehydrogenase family 7 member A1: Aldh7A1.
(4) 4-Acetamidobutanoate <=> 4-Aminobutanoate. Reaction R01987.

Melatonin biosynthesis, animals, tryptophan => serotonin => melatonin (module M00037, partly present)
(1) L-Tryptophan <=> 5-Hydroxy-L-tryptophan. Tetrahydrobiopterin + L-Tryptophan + Oxygen <=> 5-Hydroxy-L-tryptophan + Dihydrobiopterin + H2O (R01814, EC 1.14.16.4). Catalysed by tryptophan 5-monooxygenase: 129230446.
(2) 5-Hydroxy-L-tryptophan <=> Serotonin. 5-Hydroxy-L-tryptophan <=> Serotonin + CO2 (R02701, EC 4.1.1.28). Catalysed by aromatic-L-amino-acid/L-tryptophan decarboxylase: 129216622, 129222844.
(3) Serotonin <=> N-Acetylserotonin. Reaction R02911.
(4) N-Acetylserotonin <=> Melatonin. Reaction R03130.

Sulfoglycolipids biosynthesis, ceramide/1-alkyl-2-acylglycerol => sulfatide/seminolipid (module M00067, partly present)
(1) N-Acylsphingosine <=> Galactosylceramide. Reaction R01500.
(2) Galactosylceramide <=> Sulfatide. 3'-Phosphoadenylyl sulfate + Galactosylceramide <=> Adenosine 3',5'-bisphosphate + Sulfatide (R04017, EC 2.8.2.11). Catalysed by galactosylceramide sulfotransferase: 129221983, 129222983.
(3) New starting compound: 1-Alkyl-2-acylglycerol <=> Galactosyl-1-alkyl-2-acylglycerol. Reaction R10804.
(4) Galactosyl-1-alkyl-2-acylglycerol <=> Seminolipid. 3'-Phosphoadenylyl sulfate + Galactosyl-1-alkyl-2-acylglycerol <=> Adenosine 3',5'-bisphosphate + Seminolipid (R10805, EC 2.8.2.11). Catalysed by galactosylceramide sulfotransferase: 129221983, 129222983.

Phosphatidylethanolamine (PE) biosynthesis, PA => PS => PE (module M00093, partly present)
(1) Phosphatidate <=> CDP-diacylglycerol. CTP + Phosphatidate <=> Diphosphate + CDP-diacylglycerol (R01799, EC 2.7.7.41). Catalysed by phosphatidate cytidylyltransferase: Cds (129225962).
(2) CDP-diacylglycerol <=> Phosphatidylserine. Reaction R01800.
(3) Phosphatidylserine <=> Phosphatidylethanolamine. Phosphatidylserine <=> Phosphatidylethanolamine + CO2 (R02055, EC 4.1.1.65). Catalysed by phosphatidylserine decarboxylase: Pisd (129216050).

Guanine ribonucleotide degradation, GMP => Urate (module M00959, partly present)
(1) GMP <=> Guanosine. GMP + H2O <=> Guanosine + Orthophosphate (R01227, EC 3.1.3.5). Catalysed by 5'-nucleotidase: 129220362, 129231601, 129231604, 129232524; 5'-nucleotidase: 129228681, 129228682.
(2) Guanosine <=> Guanine. Guanosine + Orthophosphate <=> Guanine + alpha-D-Ribose 1-phosphate (R02147, EC 2.4.2.1). Catalysed by purine-nucleoside phosphorylase: 129220113.
(3) Guanine <=> Xanthine. Reaction R01676.
(4) Xanthine <=> Urate. Reaction R02103 or R02107.

Molting hormone biosynthesis, insects, 2,22,25-trideoxyecdysone => ecdysone => 20-hydroxyecdysone (module M01013, partly present)
(1) 2,22,25-Trideoxyecdysone <=> 2,22-Dideoxyecdysone. Reaction R08133.
(2) 2,22-Dideoxyecdysone <=> 2-Deoxyecdysone. 2,22-Dideoxyecdysone + Oxygen + 2 Reduced adrenal ferredoxin + 2 H+ <=> 2-Deoxyecdysone + 2 Oxidized adrenal ferredoxin + H2O (R08134, EC 1.14.15.44). Catalysed by 3-dehydro-2,22-dideoxyecdysone 22-hydroxylase: 129222269, 129224134.
(3) 2-Deoxyecdysone <=> Ecdysone (R08135, EC 1.14.-.-). Catalysed by ecdysteroid 2-hydroxylase: sad (129219811).
(4) Ecdysone <=> 20-Hydroxyecdysone. Ecdysone + Reduced acceptor + Oxygen <=> 20-Hydroxyecdysone + Acceptor + H2O (R02374, EC 1.14.99.22). Catalysed by ecdysone 20-monooxygenase: 129233134.

Further reactions
* (25R)-3alpha,7alpha,12alpha-Trihydroxy-5beta-cholestan-26-oyl-CoA <=> (25S)-3alpha,7alpha,12alpha-Trihydroxy-5beta-cholestan-26-oyl-CoA (R08734, EC 5.1.99.4). Catalysed by alpha-methylacyl-CoA racemase: Amacr (129223946).
* (25R)-3alpha,7alpha-Dihydroxy-5beta-cholestanoyl-CoA <=> (25S)-3alpha,7alpha-Dihydroxy-5beta-cholestanoyl-CoA (R08739, EC 5.1.99.4). Catalysed by alpha-methylacyl-CoA racemase: Amacr.
* (3S)-Citramalyl-CoA <=> Acetyl-CoA + Pyruvate (R00237, EC 4.1.3.25). Catalysed by (S)-citramalyl-CoA lyase: 129234116.
* 4,4-Dimethyl-5alpha-cholesta-8,14,24-trien-3beta-ol <=> 14-Demethyllanosterol. 14-Demethyllanosterol + NADP+ <=> 4,4-Dimethyl-5alpha-cholesta-8,14,24-trien-3beta-ol + NADPH + H+ (R05639, EC 1.3.1.70). Catalysed by Delta14-sterol reductase (lamin-B receptor): 129224031.
* OPC8-CoA <=> trans-2-Enoyl-OPC8-CoA. OPC8-CoA + FAD <=> trans-2-Enoyl-OPC8-CoA + FADH2 (R07888, EC 1.3.3.6). Catalysed by acyl-CoA oxidase: ACOX1, 129223269, 129223280, 129224058.
* OPC6-CoA <=> trans-2-Enoyl-OPC6-CoA. OPC6-CoA + FAD <=> trans-2-Enoyl-OPC6-CoA + FADH2 (R07892, EC 1.3.3.6). Catalysed by acyl-CoA oxidase: ACOX1, 129223269, 129223280, 129224058.
* OPC4-CoA <=> trans-2-Enoyl-OPC4-CoA. OPC4-CoA + FAD <=> trans-2-Enoyl-OPC4-CoA + FADH2 (R07896, EC 1.3.3.6). Catalysed by acyl-CoA oxidase: ACOX1, 129223269, 129223280, 129224058.
* Pyruvate <=> Oxaloacetate. ATP + Pyruvate + HCO3- <=> ADP + Orthophosphate + Oxaloacetate (R00344, EC 6.4.1.1). Catalysed by pyruvate carboxylase: 129224602, 129224605.
* Citrate <=> Acetyl-CoA. ATP + Citrate + CoA <=> ADP + Orthophosphate + Acetyl-CoA + Oxaloacetate (R00352, EC 2.3.3.8). Catalysed by ATP citrate (pro-S)-lyase: ATPCL (129233123).
* (2S)-Ethylmalonyl-CoA <=> (2R)-Ethylmalonyl-CoA (R09979, EC 5.1.99.1). Catalysed by methylmalonyl-CoA/ethylmalonyl-CoA epimerase: 129221914.
* 2-Oxoglutarate <=> L-Glutamate. L-Glutamate + NADP+ + H2O <=> 2-Oxoglutarate + Ammonia + NADPH + H+ (R00248, EC 1.4.1.3). Catalysed by glutamate dehydrogenase (NAD(P)+): Gdh (129222677).
* D-Erythrose 4-phosphate + Glycerone phosphate <=> Sedoheptulose 1,7-bisphosphate. Sedoheptulose 1,7-bisphosphate <=> Glycerone phosphate + D-Erythrose 4-phosphate (R01829, EC 4.1.2.13). Catalysed by fructose-bisphosphate aldolase, class I: Ald1.
* 3-Methyl-2-oxobutanoic acid <=> L-Valine. L-Valine + 2-Oxoglutarate <=> 3-Methyl-2-oxobutanoic acid + L-Glutamate (R01214, EC 2.6.1.42). Catalysed by branched-chain amino acid aminotransferase: 129216859, 129217091, 129218050.
* (S)-3-Methyl-2-oxopentanoic acid <=> L-Isoleucine. L-Isoleucine + 2-Oxoglutarate <=> (S)-3-Methyl-2-oxopentanoic acid + L-Glutamate (R02199, EC 2.6.1.42). Catalysed by branched-chain amino acid aminotransferase: 129216859, 129217091, 129218050.
* D-Glycerate <=> 2-Phospho-D-glycerate. D-Glycerate + ATP <=> 2-Phospho-D-glycerate + ADP (R08572, EC 2.7.1.165). Catalysed by glycerate 2-kinase: 129219716.
* L-Glutamate <=> L-Glutamyl-tRNA(Glu). tRNA(Glu) + L-Glutamate + ATP <=> L-Glutamyl-tRNA(Glu) + Diphosphate + AMP (R05578, EC 6.1.1.17). Catalysed by glutamyl-tRNA synthetase: GluRS-m (129228500); bifunctional glutamyl/prolyl-tRNA synthetase: GluProRS (129227762).
* Malonyl-[acp] methyl ester <=> 3-Ketoglutaryl-[acp] methyl ester. Malonyl-[acp] methyl ester + Malonyl-[acyl-carrier protein] <=> 3-Ketoglutaryl-[acp] methyl ester + CO2 + Acyl-carrier protein (R10115, EC 2.3.1.179). Catalysed by 3-oxoacyl-[acyl-carrier-protein] synthase II: 129227510.
* Glutaryl-[acp] methyl ester <=> 3-Ketopimeloyl-[acp] methyl ester. Glutaryl-[acp] methyl ester + Malonyl-[acyl-carrier protein] <=> 3-Ketopimeloyl-[acp] methyl ester + CO2 + Acyl-carrier protein (R10119, EC 2.3.1.179). Catalysed by 3-oxoacyl-[acyl-carrier-protein] synthase II: 129227510.
* Uridine <=> alpha-D-Ribose 1-phosphate. Uridine + Orthophosphate <=> Uracil + alpha-D-Ribose 1-phosphate (R01876, EC 2.4.2.3). Catalysed by uridine phosphorylase: 129219941, 129221105, 129231502.
* FMN <=> FAD. ATP + FMN <=> Diphosphate + FAD (R00161, EC 2.7.7.2). Catalysed by FAD synthetase: 129217220, 129229952.
* 5-Methoxy-2-methyl-3-(all-trans-polyprenyl)benzene-1,4-diol <=> 3-Demethylubiquinol. 5-Methoxy-2-methyl-3-(all-trans-polyprenyl)benzene-1,4-diol + Reduced acceptor + Oxygen <=> 3-Demethylubiquinol + Acceptor + H2O (R12067, EC 1.14.99.60). Catalysed by 3-demethoxyubiquinol 3-hydroxylase: Coq7.
* L-Cystathionine <=> L-Homocysteine. L-Cystathionine + H2O <=> L-Homocysteine + Ammonia + Pyruvate (R01286, EC 4.4.1.13). Catalysed by kynurenine---oxoglutarate transaminase / cysteine-S-conjugate beta-lyase / glutamine---phenylpyruvate transaminase: Kyat (129222103).
* Cob(II)yrinate a,c diamide <=> Adenosyl cobyrinate a,c diamide. 2 ATP + 2 Cob(II)yrinate a,c diamide + [Reduced NADPH---hemoprotein reductase] <=> 2 Triphosphate + 2 Adenosyl cobyrinate a,c diamide + [Oxidized NADPH---hemoprotein reductase] (R12184, EC 2.5.1.17). Catalysed by cob(I)alamin adenosyltransferase: 129222182.
* 5-Carboxy-2-pentenoyl-CoA <=> (3S)-3-Hydroxyadipyl-CoA. 5-Carboxy-2-pentenoyl-CoA + H2O <=> (3S)-3-Hydroxyadipyl-CoA (R06942, EC 4.2.1.17). Catalysed by enoyl-CoA hydratase: Echs1; enoyl-CoA hydratase / long-chain 3-hydroxyacyl-CoA dehydrogenase: Mtpalpha.
* (3S)-3-Hydroxyadipyl-CoA <=> 3-Oxoadipyl-CoA. (3S)-3-Hydroxyadipyl-CoA + NAD+ <=> 3-Oxoadipyl-CoA + NADH + H+ (R06941, EC 1.1.1.35). Catalysed by 3-hydroxyacyl-CoA dehydrogenase: 129220302.
* Oxaloacetate <=> L-Aspartate. L-Aspartate + 2-Oxoglutarate <=> Oxaloacetate + L-Glutamate (R00355, EC 2.6.1.1). Catalysed by aspartate aminotransferase, cytoplasmic: 129219054, Got1, 129225174; aspartate aminotransferase, mitochondrial: Got2.
* Pyruvate <=> L-Alanine. L-Alanine + 2-Oxoglutarate <=> Pyruvate + L-Glutamate (R00258, EC 2.6.1.2). Catalysed by alanine transaminase: 129218645, 129225729, 129226631, 129230348.
* 7,8-Dihydroneopterin 3'-triphosphate <=> 6-Carboxy-5,6,7,8-tetrahydropterin. 7,8-Dihydroneopterin 3'-triphosphate + H2O <=> 6-Carboxy-5,6,7,8-tetrahydropterin + Acetaldehyde + Triphosphate (R09959, EC 4.1.2.50). Catalysed by 6-pyruvoyltetrahydropterin/6-carboxytetrahydropterin synthase: purple.
* Acetate <=> Acetyl-CoA. ATP + Acetate + CoA <=> AMP + Diphosphate + Acetyl-CoA (R00235, EC 6.2.1.1). Catalysed by acetyl-CoA synthetase: 129217363, 129219023, 129226604.
* 2-Oxo-3-hydroxy-4-phosphobutanoate <=> O-Phospho-4-hydroxy-L-threonine. O-Phospho-4-hydroxy-L-threonine + 2-Oxoglutarate <=> 2-Oxo-3-hydroxy-4-phosphobutanoate + L-Glutamate (R05085, EC 2.6.1.52). Catalysed by phosphoserine aminotransferase: 129218755, 129222057.
* Thiamin monophosphate <=> Thiamine. Thiamin monophosphate + H2O <=> Thiamine + Orthophosphate (R02135, EC 3.1.3.1, 3.1.3.2). Catalysed by alkaline phosphatase: 129219939, 129219963, 129220699, 129222470, 129230470, 129230615, 129230616, 129230623; low molecular weight phosphotyrosine protein phosphatase: 129225570, 129225970.
* Thiamine <=> Thiamin diphosphate. ATP + Thiamine <=> AMP + Thiamin diphosphate (R00619, EC 2.7.6.2). Catalysed by thiamine pyrophosphokinase: 129235133.
* L-Tryptophan <=> Tryptamine. L-Tryptophan <=> Tryptamine + CO2 (R00685, EC 4.1.1.105, 4.1.1.28). Catalysed by aromatic-L-amino-acid/L-tryptophan decarboxylase: 129216622, 129222844.
* 17alpha-Hydroxypregnenolone <=> 17alpha-Hydroxyprogesterone. 17alpha-Hydroxypregnenolone + NAD+ <=> 17alpha-Hydroxyprogesterone + NADH + H+ (R03327, EC 1.1.1.145, 5.3.3.1). Catalysed by 3beta-hydroxy-Delta5-steroid dehydrogenase / steroid Delta-isomerase: 129219275.
* Androsterone <=> Androstan-3alpha,17beta-diol. Androstan-3alpha,17beta-diol + NAD+ <=> Androsterone + NADH + H+ (R13039, EC 1.1.1.-). Catalysed by hydroxysteroid 17beta dehydrogenase 11: 129221926.
* 2-trans,6-trans-Farnesal <=> Farnesoic acid. 2-trans,6-trans-Farnesal + NAD+ + H2O <=> Farnesoic acid + NADH + H+ (R08146, EC 1.2.1.3). Catalysed by aldehyde dehydrogenase (NAD+): 129217001, 129220417, 129221428, 129225811.
* Farnesoic acid <=> Methyl farnesoate. Farnesoic acid + S-Adenosyl-L-methionine <=> Methyl farnesoate + S-Adenosyl-L-homocysteine (R08147, EC 2.1.1.325). Catalysed by juvenile hormone-III synthase: 129217179, 129217353, 129223421, 129224020, 129233489.
* Juvenile hormone III acid <=> Juvenile hormone III. Juvenile hormone III acid + S-Adenosyl-L-methionine <=> Juvenile hormone III + S-Adenosyl-L-homocysteine (R08151, EC 2.1.1.325). Catalysed by juvenile hormone-III synthase: 129217179, 129217353, 129223421, 129224020, 129233489.
* Pregnenolone <=> Progesterone. Pregnenolone + NAD+ <=> Progesterone + NADH + H+ (R02216, EC 1.1.1.145, 5.3.3.1). Catalysed by 3beta-hydroxy-Delta5-steroid dehydrogenase / steroid Delta-isomerase: 129219275.
* [Protein]-L-serine + UDP-N-acetyl-D-galactosamine <=> Tn antigen. UDP-N-acetyl-D-galactosamine + [Protein]-L-serine <=> UDP + Tn antigen (R05907, EC 2.4.1.41). Catalysed by polypeptide N-acetylgalactosaminyltransferase: Pgant7 (129217253), 129219083, 129221574, Pgant1 (129221984), Pgant35A (129222707), Pgant9 (129223393), 129226612, 129229570, 129231006, 129231344, 129231401, 129231573, 129231648, 129233578, 129234524, 129234532.
* Tn antigen <=> Thomsen-Friedenreich antigen. UDP-D-galactose + Tn antigen <=> UDP + Thomsen-Friedenreich antigen (R05908, EC 2.4.1.122). Catalysed by glycoprotein-N-acetylgalactosamine 3-beta-galactosyltransferase: 129222325, 129224352, 129232229.
* L-Cystathionine <=> L-Cysteine. L-Cystathionine + H2O <=> L-Cysteine + Ammonia + 2-Oxobutanoate (R01001, EC 4.4.1.1). Catalysed by cystathionine gamma-lyase: 129220725, 129221212.
* L-Tyrosine <=> Tyramine. L-Tyrosine <=> Tyramine + CO2 (R00736, EC 4.1.1.28). Catalysed by aromatic-L-amino-acid/L-tryptophan decarboxylase: 129216622, 129222844.
* (2R)-3-Sulfolactate <=> 3-Sulfopyruvate. (2R)-3-Sulfolactate + NAD+ <=> 3-Sulfopyruvate + NADH + H+ (R07136, EC 1.1.1.37). Catalysed by malate dehydrogenase: Mdh1; malate dehydrogenase: 129222790.
* L-Aspartate <=> beta-Alanine. L-Aspartate <=> beta-Alanine + CO2 (R00489, EC 4.1.1.11, 4.1.1.15). Catalysed by glutamate decarboxylase: Gad1; sulfinoalanine decarboxylase / aspartate 1-decarboxylase: 129231161.
* Acetoacetate <=> (R)-3-Hydroxybutanoate. (R)-3-Hydroxybutanoate + NAD+ <=> Acetoacetate + NADH + H+ (R01361, EC 1.1.1.30). Catalysed by 3-hydroxybutyrate dehydrogenase: 129216681, 129217522, 129224441, 129224589, 129225899, 129225981, 129226301, 129226355, 129226384, 129226451, 129226755, sro (129235282).
* Sarcosine <=> Glycine. Sarcosine + H2O + Oxygen <=> Glycine + Formaldehyde + Hydrogen peroxide (R00610, EC 1.5.3.1). Catalysed by sarcosine oxidase / L-pipecolate oxidase: 129234464, 129234465, 129234466.
* 3-Aminopropanal <=> beta-Alanine. 3-Aminopropanal + NAD+ + H2O <=> beta-Alanine + NADH + H+ (R00904, EC 1.2.1.3, 1.2.1.5). Catalysed by aldehyde dehydrogenase (NAD+): 129217001, 129220417, 129221428, 129225811; aldehyde dehydrogenase (NAD(P)+): 129217674, 129234197; aldehyde dehydrogenase family 9 member A1: 129222163; aldehyde dehydrogenase family 7 member A1: Aldh7A1.
* N-Acetyl-alpha-D-galactosamine 1-phosphate <=> UDP-N-acetyl-D-galactosamine. UTP + N-Acetyl-alpha-D-galactosamine 1-phosphate <=> Diphosphate + UDP-N-acetyl-D-galactosamine (R10183, EC 2.7.7.83). Catalysed by UDP-N-acetylglucosamine/UDP-N-acetylgalactosamine diphosphorylase: mmy, 129232166.
* (S)-Malate <=> Pyruvate + CO2. (S)-Malate + NADP+ <=> Pyruvate + CO2 + NADPH + H+ (R00216, EC 1.1.1.40). Catalysed by malate dehydrogenase (oxaloacetate-decarboxylating)(NADP+): 129225576.
* Sulfate <=> Adenylyl sulfate. ATP + Sulfate <=> Diphosphate + Adenylyl sulfate (R00529, EC 2.7.7.4). Catalysed by 3'-phosphoadenosine 5'-phosphosulfate synthase: Papss (129235124).
* Adenylyl sulfate <=> 3'-Phosphoadenylyl sulfate. ATP + Adenylyl sulfate <=> ADP + 3'-Phosphoadenylyl sulfate (R00509, EC 2.7.1.25). Catalysed by 3'-phosphoadenosine 5'-phosphosulfate synthase: Papss.
* 2,5-Dioxopentanoate <=> 2-Oxoglutarate. 2,5-Dioxopentanoate + NADP+ + H2O <=> 2-Oxoglutarate + NADPH + H+ (R00264, EC 1.2.1.3). Catalysed by aldehyde dehydrogenase (NAD+): 129217001, 129220417, 129221428, 129225811.
* Phenylpyruvate <=> L-Phenylalanine. L-Phenylalanine + 2-Oxoglutarate <=> Phenylpyruvate + L-Glutamate (R00694, EC 2.6.1.1, 2.6.1.5). Catalysed by tyrosine aminotransferase: 129220189, 129221614; aspartate aminotransferase, cytoplasmic: 129219054, Got1, 129225174; aspartate aminotransferase, mitochondrial: Got2.
* Vitamin D3 <=> Calcidiol. Calcidiol + [Oxidized NADPH---hemoprotein reductase] + H2O <=> Vitamin D3 + [Reduced NADPH---hemoprotein reductase] + Oxygen (R03611, EC 1.14.14.24). Catalysed by vitamin D 25-hydroxylase: 129233752.
* L-Glutamate 5-semialdehyde <=> L-Glutamate. L-Glutamate 5-semialdehyde + NADP+ + H2O <=> L-Glutamate + NADPH + H+ (R13148, EC 1.2.1.88). Catalysed by 1-pyrroline-5-carboxylate dehydrogenase: 129226118, 129226119.
* D-Mannose 6-phosphate <=> 3-Deoxy-D-glycero-D-galacto-non-2-ulopyranosonate 9-phosphate. Phosphoenolpyruvate + D-Mannose 6-phosphate + H2O <=> 3-Deoxy-D-glycero-D-galacto-non-2-ulopyranosonate 9-phosphate + Orthophosphate (R11439, EC 2.5.1.132). Catalysed by sialic acid synthase: NANS.
* 3-Deoxy-D-glycero-D-galacto-non-2-ulopyranosonate <=> CMP-3-deoxy-D-glycero-D-galacto-non-2-ulopyranosonate. CTP + 3-Deoxy-D-glycero-D-galacto-non-2-ulopyranosonate <=> Diphosphate + CMP-3-deoxy-D-glycero-D-galacto-non-2-ulopyranosonate (R11441, EC 2.7.7.92). Catalysed by N-acylneuraminate/3-deoxy-D-glycero-D-galacto-nononate cytidylyltransferase: Csas.
* UDP-glucuronate <=> UDP-D-xylose. UDP-glucuronate <=> UDP-D-xylose + CO2 (R01384, EC 4.1.1.35). Catalysed by UDP-glucuronate decarboxylase: 129229531.
* myo-Inositol <=> D-Glucuronate. myo-Inositol + Oxygen <=> D-Glucuronate + H2O (R01184, EC 1.13.99.1). Catalysed by inositol oxygenase: 129224484, 129224615.
* N-Acetyl-D-glucosamine <=> N-Acetyl-D-glucosamine 6-phosphate. ATP + N-Acetyl-D-glucosamine <=> ADP + N-Acetyl-D-glucosamine 6-phosphate (R01201, EC 2.7.1.59). Catalysed by N-acetylglucosamine kinase: 129230244.
* N-Acylsphingosine <=> Glucosylceramide. UDP-glucose + N-Acylsphingosine <=> UDP + Glucosylceramide (R01497, EC 2.4.1.80). Catalysed by ceramide glucosyltransferase: GlcT (129225692).
* Betaine aldehyde <=> Betaine. Betaine aldehyde + NAD+ + H2O <=> Betaine + NADH + 2 H+ (R02565, EC 1.2.1.8). Catalysed by aldehyde dehydrogenase family 7 member A1: Aldh7A1.
* Betaine aldehyde <=> Betaine. Betaine aldehyde + NADP+ + H2O <=> Betaine + NADPH + 2 H+ (R02566, EC 1.2.1.8). Catalysed by aldehyde dehydrogenase family 7 member A1: Aldh7A1.
* Lactosylceramide <=> Globotriaosylceramide. UDP-D-galactose + Lactosylceramide <=> UDP + Globotriaosylceramide (R05960, EC 2.4.1.228). Catalysed by lactosylceramide 4-alpha-galactosyltransferase: 129223977.
* Lc3Cer <=> Lc4Cer. UDP-D-galactose + Lc3Cer <=> UDP + Lc4Cer (R06006, EC 2.4.1.86). Catalysed by beta-1,3-galactosyltransferase 1: 129223344, 129227642; beta-1,3-galactosyltransferase 2: 129231093.
* Lc3Cer <=> Paragloboside. UDP-D-galactose + Lc3Cer <=> UDP + Paragloboside (R05977, EC 2.4.1.-). Catalysed by beta-1,4-galactosyltransferase 1: 129217749; beta-1,4-galactosyltransferase 3: 129224965, 129231625.
* Hexadecanoic acid <=> Palmitoyl-CoA. ATP + Hexadecanoic acid + CoA <=> AMP + Palmitoyl-CoA + Diphosphate (R01280, EC 6.2.1.3). Catalysed by long-chain-fatty-acid---CoA ligase: 129217140, 129218170, Acsl (129219416), 129220283, 129220810, 129224274, 129234072.
* Ubiquinone + NADH + H+ => Ubiquinol + NAD+. Ubiquinone + NADH + H+ + 4 H+ <=> Ubiquinol + NAD+ + 4 H+ (R11945, EC 7.1.1.2). Catalysed by NADH dehydrogenase (ubiquinone) Fe-S protein 1: ND-75 (129221596); NADH dehydrogenase (ubiquinone) Fe-S protein 2: ND-49 (129230473); NADH dehydrogenase (ubiquinone) Fe-S protein 3: ND-30 (129223431); NADH dehydrogenase (ubiquinone) Fe-S protein 7: 129225832; NADH dehydrogenase (ubiquinone) Fe-S protein 8: ND-23 (129223189); NADH dehydrogenase (ubiquinone) flavoprotein 1: 129229285; NADH dehydrogenase (ubiquinone) flavoprotein 2: ND-24 (129227614).
* Ubiquinone + Succinate <=> Ubiquinol + Fumarate (R13223, EC 1.3.5.1). Catalysed by succinate dehydrogenase (ubiquinone) flavoprotein subunit: SdhA; succinate dehydrogenase (ubiquinone) iron-sulfur subunit: SdhB.
* D-Ribose 5-phosphate <=> 5-Phospho-alpha-D-ribose 1-diphosphate. ATP + D-Ribose 5-phosphate <=> AMP + 5-Phospho-alpha-D-ribose 1-diphosphate (R01049, EC 2.7.6.1). Catalysed by ribose-phosphate pyrophosphokinase: Prps (129221387), 129234391.
* (Glc)3 (GlcNAc)2 (Man)9 (PP-Dol)1 + Protein asparagine <=> Dolichyl diphosphate + (Glc)3 (GlcNAc)2 (Man)9 (Asn)1. Protein asparagine + G00008 <=> Dolichyl diphosphate + G00009 (R05976, EC 2.4.99.18). Catalysed by dolichyl-diphosphooligosaccharide---protein glycosyltransferase: Stt3B (129218568), 129220247, 129221518; dolichyl-diphosphooligosaccharide---protein glycosyltransferase subunit 1 (ribophorin I): 129227459; dolichyl-diphosphooligosaccharide---protein glycosyltransferase subunit 2 (ribophorin II): OstDelta (129227247); dolichyl-diphosphooligosaccharide---protein glycosyltransferase subunit DDOST/WBP1: Ost48 (129221617).
* ADP + Orthophosphate <=> ATP + H2O. ATP + H2O <=> ADP + Orthophosphate (R00086, EC 3.6.1.5). Catalysed by apyrase: 129231234.
* Malonyl-[acyl-carrier protein] + Hexadecanoyl-[acp] <=> 3-Oxostearoyl-[acp]. Hexadecanoyl-[acp] + Malonyl-[acyl-carrier protein] <=> 3-Oxostearoyl-[acp] + Acyl-carrier protein + CO2 (R07762, EC 2.3.1.179, 2.3.1.199). Catalysed by 3-oxoacyl-[acyl-carrier-protein] synthase II: 129227510; elongation of very long chain fatty acids protein 6: Baldspot (129217006).
* Tetradecanoyl-[acp] <=> Tetradecanoic acid. Tetradecanoyl-[acp] + H2O <=> Acyl-carrier protein + Tetradecanoic acid (R08159, EC 3.1.2.14). Catalysed by fatty acid synthase, animal type: 129223401, 129223762, 129233957.
* Hexadecanoyl-[acp] <=> Hexadecanoic acid. Hexadecanoyl-[acp] + H2O <=> Acyl-carrier protein + Hexadecanoic acid (R01706, EC 2.3.1.85). Catalysed by fatty acid synthase, animal type: 129223401, 129223762, 129233957.
* Hexadecanoic acid <=> Palmitoyl-CoA. Palmitoyl-CoA + H2O <=> CoA + Hexadecanoic acid (R01274, EC 3.1.2.22). Catalysed by palmitoyl-protein thioesterase: 129222070, 129222331.
* Palmitoyl-CoA + Retinol <=> CoA + Retinyl palmitate (R02367, EC 2.3.1.76). Catalysed by diacylglycerol O-acyltransferase 1: mdy.
* Retinol <=> Retinal. Retinol + NAD+ <=> Retinal + NADH + H+ (R02124, EC 1.1.1.1, 1.1.1.105). Catalysed by S-(hydroxymethyl)glutathione dehydrogenase / alcohol dehydrogenase: Fdh (129228124), 129230261, 129230692, 129230693; all-trans-retinol dehydrogenase (NAD+): 129216174, 129222710, 129229939, 129231500, 129232577, 129233051, 129233181, 129233807.
* Retinal <=> beta-Carotene. beta-Carotene + Oxygen <=> 2 Retinal (R00032, EC 1.13.11.63). Catalysed by beta-carotene 15,15'-dioxygenase: 129225892.
* Retinal <=> Retinoate. Retinal + NAD+ + H2O <=> Retinoate + NADH + H+ (R02123, EC 1.2.1.36). Catalysed by retinal dehydrogenase: 129234471.
* Retinoate <=> all-trans-4-Hydroxyretinoic acid. Retinoate + [Reduced NADPH---hemoprotein reductase] + Oxygen <=> all-trans-4-Hydroxyretinoic acid + [Oxidized NADPH---hemoprotein reductase] + H2O (R08392, EC 1.14.14.1). Catalysed by cytochrome P450 family 2 subfamily B: 129220285, 129233366; cytochrome P450 family 3 subfamily A: 129219841, 129221989, 129221990, 129222144, 129222876, 129222877, 129223057, 129223061, 129223073, 129223416, 129223442, 129225125.
* Links Retinol and Retinyl ester. Acyl-CoA + Retinol <=> CoA + Retinyl ester (R02366, EC 2.3.1.76). Catalysed by diacylglycerol O-acyltransferase 1: mdy.
* 11-cis-Retinol <=> 11-cis-Retinyl palmitate. Palmitoyl-CoA + 11-cis-Retinol <=> CoA + 11-cis-Retinyl palmitate (R08381, EC 2.3.1.76). Catalysed by diacylglycerol O-acyltransferase 1: mdy.
* Retinol <=> Retinal. Retinol + NADP+ <=> Retinal + NADPH + H+ (R08379, EC 1.1.1.300). Catalysed by dehydrogenase/reductase SDR family member 4: Dhrs4 (129222099); retinol dehydrogenase 12: 129225991, 129232128, 129234187, 129234568.
* CoA <=> Acyl-carrier protein. CoA + Apo-[acyl-carrier protein] <=> Adenosine 3',5'-bisphosphate + Acyl-carrier protein (R01625, EC 2.7.8.-). Catalysed by 4'-phosphopantetheinyl transferase: 129219279.
* Pantetheine 4'-phosphate <=> Dephospho-CoA. Dephospho-CoA + H2O <=> Pantetheine 4'-phosphate + AMP (R03036, EC 3.6.1.9). Catalysed by ectonucleotide pyrophosphatase/phosphodiesterase family member 1/3: 129219694, 129226341.
* Acetyl-CoA <=> Malonyl-CoA. Malonyl-CoA <=> Acetyl-CoA + CO2 (R00233, EC 4.1.1.9). Catalysed by malonyl-CoA decarboxylase: 129216884.
* Malonyl-CoA <=> Very-long-chain 3-oxoacyl-CoA. Very-long-chain acyl-CoA + Malonyl-CoA <=> Very-long-chain 3-oxoacyl-CoA + CO2 + CoA (R10825, EC 2.3.1.199). Catalysed by elongation of very long chain fatty acids protein 6: Baldspot; elongation of very long chain fatty acids protein 1: 129216092, 129216219, 129216220, 129217579, 129234236; elongation of very long chain fatty acids protein 4: 129225262, 129226331; elongation of very long chain fatty acids protein 7: 129216218, 129218953, 129228710, 129234222.
* Acetoacetyl-CoA <=> Acetoacetate. Succinyl-CoA + Acetoacetate <=> Succinate + Acetoacetyl-CoA (R00410, EC 2.8.3.5). Catalysed by 3-oxoacid CoA-transferase: SCOT (129224443).
* Acetoacetyl-CoA <=> Acetoacetate. ATP + Acetoacetate + CoA <=> AMP + Diphosphate + Acetoacetyl-CoA (R01357, EC 6.2.1.16). Catalysed by acetoacetyl-CoA synthetase: 129216597, 129216599, 129217223, 129217409, 129220116, 129226735, 129229349, 129229492, 129230013, 129230105.
* Cholesterol <=> Cholesterol sulfate. Cholesterol + Sulfate <=> Cholesterol sulfate + H2O (R08941, EC 3.1.6.2). Catalysed by steryl-sulfatase: 129217130.
* Cholesterol <=> 7-Dehydrocholesterol. Cholesterol + Oxygen + NADH + H+ <=> 7-Dehydrocholesterol + NAD+ + 2 H2O (R11007, EC 1.14.19.21). Catalysed by cholesterol 7-desaturase: 129221062, 129224184.
* Cholesterol <=> 7-Dehydrocholesterol. Cholesterol + Oxygen + NADPH + H+ <=> 7-Dehydrocholesterol + NADP+ + 2 H2O (R11008, EC 1.14.19.21). Catalysed by cholesterol 7-desaturase: 129221062, 129224184.
* Carnosine <=> beta-Alanyl-N(pi)-methyl-L-histidine. S-Adenosyl-L-methionine + Carnosine <=> S-Adenosyl-L-homocysteine + beta-Alanyl-N(pi)-methyl-L-histidine (R02144, EC 2.1.1.22). Catalysed by carnosine N-methyltransferase: 129220506.
* beta-Alanine <=> Carnosine. Carnosine + H2O <=> beta-Alanine + L-Histidine (R01166, EC 3.4.13.18). Catalysed by cytosolic nonspecific dipeptidase: Cndp2 (129222670).
* 3-Oxopropanoate <=> beta-Alanine. beta-Alanine + 2-Oxoglutarate <=> 3-Oxopropanoate + L-Glutamate (R00908, EC 2.6.1.19). Catalysed by 4-aminobutyrate aminotransferase / (S)-3-amino-2-methylpropionate transaminase: Gabat.
* Methylmalonate <=> (R)-Methylmalonyl-CoA. Methylmalonate + CoA + ATP <=> (R)-Methylmalonyl-CoA + AMP + Diphosphate (R03383, EC 6.2.1.-). Catalysed by malonyl-CoA/methylmalonyl-CoA synthetase: 129218102.
* Propanoyl-CoA <=> 2-Methylacetoacetyl-CoA. Propanoyl-CoA + Acetyl-CoA <=> CoA + 2-Methylacetoacetyl-CoA (R00927, EC 2.3.1.16). Catalysed by acetyl-CoA acyltransferase 2: yip2; acetyl-CoA acyltransferase: Mtpbeta.
* Propanoyl-CoA <=> Enzyme N6-(S-propyldihydrolipoyl)lysine. Propanoyl-CoA + Enzyme N6-(dihydrolipoyl)lysine <=> CoA + Enzyme N6-(S-propyldihydrolipoyl)lysine (R10998, EC 2.3.1.168). Catalysed by 2-oxoisovalerate dehydrogenase E2 component (dihydrolipoyl transacylase): 129223940, 129224152.
* L-Glutamate <=> L-Glutamine. L-Glutamine + H2O <=> L-Glutamate + Ammonia (R00256, EC 3.5.1.2, 6.3.5.5). Catalysed by glutaminase: GLS (129228381); carbamoyl-phosphate synthase / aspartate carbamoyltransferase / dihydroorotase: rudimentary.
* 2-Oxoglutaramate <=> 2-Oxoglutarate. 2-Oxoglutaramate + H2O <=> 2-Oxoglutarate + Ammonia (R00269, EC 3.5.1.3). Catalysed by omega-amidase: 129229720.
* 2-Oxoglutarate <=> L-Glutamate. 2 L-Glutamate + NAD+ <=> L-Glutamine + 2-Oxoglutarate + NADH + H+ (R00093, EC 1.4.1.14). Catalysed by glutamate synthase (NADH): 129224565, 129232157.
* L-Glutamate <=> (S)-1-Pyrroline-5-carboxylate. (S)-1-Pyrroline-5-carboxylate + NAD+ + 2 H2O <=> L-Glutamate + NADH + H+ (R00707, EC 1.2.1.88). Catalysed by 1-pyrroline-5-carboxylate dehydrogenase: 129226118, 129226119.
* 2-Oxoglutarate <=> L-Glutamate. L-Glutamate + NAD+ + H2O <=> 2-Oxoglutarate + Ammonia + NADH + H+ (R00243, EC 1.4.1.3). Catalysed by glutamate dehydrogenase (NAD(P)+): Gdh.
* Glycine + 2-Oxoglutarate <=> Glyoxylate + L-Glutamate. Glycine + H2O + Oxygen <=> Glyoxylate + Ammonia + Hydrogen peroxide (R00366, EC 1.4.3.3). Catalysed by D-amino-acid oxidase: Daao2 (129217402).
* Glyoxylate <=> Glycolate. Glycolate + NADP+ <=> Glyoxylate + NADPH + H+ (R00465, EC 1.1.1.79). Catalysed by glyoxylate/hydroxypyruvate reductase: 129217334, 129220076, 129220601, 129220604, 129229577, 129230033, 129230107.
* Glyoxylate <=> (4R)-4-Hydroxy-2-oxoglutarate. (4R)-4-Hydroxy-2-oxoglutarate <=> Pyruvate + Glyoxylate (R00471, EC 4.1.3.16). Catalysed by 4-hydroxy-2-oxoglutarate aldolase: 129231927.
* (4R)-4-Hydroxy-2-oxoglutarate <=> L-erythro-4-Hydroxyglutamate. L-erythro-4-Hydroxyglutamate + 2-Oxoglutarate <=> (4R)-4-Hydroxy-2-oxoglutarate + L-Glutamate (R05052, EC 2.6.1.1). Catalysed by aspartate aminotransferase, cytoplasmic: 129219054, Got1, 129225174; aspartate aminotransferase, mitochondrial: Got2.
* L-erythro-4-Hydroxyglutamate <=> L-1-Pyrroline-3-hydroxy-5-carboxylate. L-1-Pyrroline-3-hydroxy-5-carboxylate + NAD+ + 2 H2O <=> L-erythro-4-Hydroxyglutamate + NADH + H+ (R04444, EC 1.2.1.88). Catalysed by 1-pyrroline-5-carboxylate dehydrogenase: 129226118, 129226119.
* L-erythro-4-Hydroxyglutamate <=> L-1-Pyrroline-3-hydroxy-5-carboxylate. L-1-Pyrroline-3-hydroxy-5-carboxylate + NADP+ + 2 H2O <=> L-erythro-4-Hydroxyglutamate + NADPH + H+ (R04445, EC 1.2.1.88). Catalysed by 1-pyrroline-5-carboxylate dehydrogenase: 129226118, 129226119.
* L-erythro-4-Hydroxyglutamate <=> L-4-Hydroxyglutamate semialdehyde. L-erythro-4-Hydroxyglutamate + NADH + H+ <=> L-4-Hydroxyglutamate semialdehyde + NAD+ + H2O (R05051, EC 1.2.1.88). Catalysed by 1-pyrroline-5-carboxylate dehydrogenase: 129226118, 129226119.
* L-Serine + Glyoxylate <=> Glycine + Hydroxypyruvate. L-Serine + Pyruvate <=> Hydroxypyruvate + L-Alanine (R00585, EC 2.6.1.51). Catalysed by alanine-glyoxylate transaminase / serine-glyoxylate transaminase / serine-pyruvate transaminase: Agxt.
* Pyridoxine <=> Pyridoxine phosphate. ATP + Pyridoxine <=> ADP + Pyridoxine phosphate (R01909, EC 2.7.1.35). Catalysed by pyridoxine kinase: 129217509.
* Pyridoxine <=> Pyridoxine phosphate. Pyridoxine + Orthophosphate <=> Pyridoxine phosphate + H2O (R01911, EC 3.1.3.74). Catalysed by pyridoxal phosphate phosphatase PHOSPHO2: 129223331.
* Hydroxypyruvate <=> 2-Hydroxy-3-oxopropanoate (R01394, EC 5.3.1.22). Catalysed by hydroxypyruvate isomerase: Gip (129231484).
* Glycine <=> L-2-Amino-3-oxobutanoic acid. Acetyl-CoA + Glycine <=> CoA + L-2-Amino-3-oxobutanoic acid (R00371, EC 2.3.1.29). Catalysed by glycine C-acetyltransferase: Gcat (129216518).
* Glycine <=> L-Threonine. L-Threonine <=> Glycine + Acetaldehyde (R00751, EC 4.1.2.48). Catalysed by threonine aldolase: 129232133, 129232134.
* L-Threonine <=> L-2-Amino-3-oxobutanoic acid. L-Threonine + NAD+ <=> L-2-Amino-3-oxobutanoic acid + NADH + H+ (R01465, EC 1.1.1.103). Catalysed by threonine 3-dehydrogenase: Tdh (129226505).
* D-Aspartate <=> Oxaloacetate. D-Aspartate + H2O + Oxygen <=> Oxaloacetate + Ammonia + Hydrogen peroxide (R00359, EC 1.4.3.1). Catalysed by D-aspartate oxidase: Daao1 (129219742).
* Acetate <=> Acetyl adenylate. ATP + Acetate <=> Diphosphate + Acetyl adenylate (R00316, EC 6.2.1.1). Catalysed by acetyl-CoA synthetase: 129217363, 129219023, 129226604.
* Acetyl adenylate <=> Acetyl-CoA. Acetyl adenylate + CoA <=> AMP + Acetyl-CoA (R00236, EC 6.2.1.1). Catalysed by acetyl-CoA synthetase: 129217363, 129219023, 129226604.
* Acetaldehyde <=> Acetate. Acetaldehyde + NAD+ + H2O <=> Acetate + NADH + H+ (R00710, EC 1.2.1.3). Catalysed by aldehyde dehydrogenase (NAD+): 129217001, 129220417, 129221428, 129225811; aldehyde dehydrogenase family 9 member A1: 129222163; aldehyde dehydrogenase family 7 member A1: Aldh7A1.
* Acetaldehyde <=> Acetate. Acetaldehyde + NADP+ + H2O <=> Acetate + NADPH + H+ (R00711, EC 1.2.1.5). Catalysed by aldehyde dehydrogenase (NAD(P)+): 129217674, 129234197.
* Pyruvate <=> (R)-Lactate. (R)-Lactate + 2 Ferricytochrome c <=> Pyruvate + 2 Ferrocytochrome c + 2 H+ (R00197, EC 1.1.2.4). Catalysed by D-lactate dehydrogenase (cytochrome): 129235277.
* Acetyl phosphate <=> Acetate. Acetyl phosphate + H2O <=> Acetate + Orthophosphate (R00317, EC 3.6.1.7). Catalysed by acylphosphatase: 129218575, 129222397, 129232514.
